De Novo Triacylglycerol Biosynthesis TG(20:0/22:5(7Z,10Z,13Z,16Z,19Z)/20:5(5Z,8Z,11Z,14Z,17Z)) (SMP0019452, PW020327)

Organism: Homo sapiens
Category: Metabolite Pathway / Metabolic

Description
A triglyceride (TG, triacylglycerol, TAG, or triacylglyceride) is an ester derived from glycerol and three fatty acids. Triglycerides are the main constituents of body fat in humans and other animals, as well as vegetable fat. They are also present in the blood to enable the bidirectional transference of adipose fat and blood glucose from the liver, and are a major component of human skin oils. (Wikipedia) De novo biosynthesis of triglycerides is also known as the phosphatidic acid pathway, and it is mainly associated with the liver and adipose tissue. All membrane-localized enzymes are coloured dark green in the image. First, dihydroxyacetone phosphate (or glycerone phosphate) from glycolysis is used by the cytosolic enzyme glycerol-3-phosphate dehydrogenase [NAD(+)] to synthesize sn-glycerol 3-phosphate. Second, the mitochondrial outer membrane enzyme glycerol-3-phosphate acyltransferase esterifies an acyl-group to the sn-1 position of sn-glycerol 3-phosphate to form 1-acyl-sn-glycerol 3-phosphate (lysophosphatidic acid or LPA). The next three steps are localized to the endoplasmic reticulum membrane. The enzyme 1-acyl-sn-glycerol-3-phosphate acyltransferase converts LPA into phosphatidic acid (1,2-diacyl-sn-glycerol 3-phosphate) by esterifying an acyl-group to the sn-2 position of the glycerol backbone. Next, magnesium-dependent phosphatidate phosphatase catalyzes the conversion of phosphatidic acid into diacylglycerol. Last, the enzyme diacylglycerol O-acyltransferase synthesizes triacylglycerol from diacylglycerol and a fatty acyl-CoA.

Reactions
1. NADH + Dihydroxyacetone phosphate + Hydrogen Ion => NAD + Glycerol 3-phosphate; catalyst: Glycerol-3-phosphate dehydrogenase [NAD(+)], cytoplasmic (GPD1)
2. Eicosanoyl-CoA + Glycerol 3-phosphate => Coenzyme A + LPA(20:0/0:0); catalyst: Glycerol-3-phosphate acyltransferase 1, mitochondrial (GPAM)
3. Clupanodonoyl-CoA + LPA(20:0/0:0) => Coenzyme A + PA(20:0/22:5(7Z,10Z,13Z,16Z,19Z)); catalyst: 1-acyl-sn-glycerol-3-phosphate acyltransferase alpha (AGPAT1)
4. Water + PA(20:0/22:5(7Z,10Z,13Z,16Z,19Z)) => DG(20:0/22:5(7Z,10Z,13Z,16Z,19Z)/0:0) + Phosphate; catalyst: Phosphatidate phosphatase LPIN1 (LPIN1)
5. DG(20:0/22:5(7Z,10Z,13Z,16Z,19Z)/0:0) + Eicosapentaenoyl-CoA => Coenzyme A + TG(20:0/22:5(7Z,10Z,13Z,16Z,19Z)/20:5(5Z,8Z,11Z,14Z,17Z)); catalyst: Diacylglycerol O-acyltransferase 1 (DGAT1)

Linked pathways
Glycolysis via Dihydroxyacetone phosphate

Proteins
Glycerol-3-phosphate acyltransferase 1, mitochondrial (GPAM, Q9HCL2); Glycerol-3-phosphate dehydrogenase [NAD(+)], cytoplasmic (GPD1, P21695); 1-acyl-sn-glycerol-3-phosphate acyltransferase alpha (AGPAT1, Q99943); Diacylglycerol O-acyltransferase 1 (DGAT1, O75907); Phosphatidate phosphatase LPIN1 (LPIN1, Q14693)

Metabolites
Clupanodonoyl-CoA; Coenzyme A; DG(20:0/22:5(7Z,10Z,13Z,16Z,19Z)/0:0); Dihydroxyacetone phosphate; Eicosanoyl-CoA; Eicosapentaenoyl-CoA; Glycerol 3-phosphate; Hydrogen Ion; LPA(20:0/0:0); NAD; NADH; PA(20:0/22:5(7Z,10Z,13Z,16Z,19Z)); Phosphate; TG(20:0/22:5(7Z,10Z,13Z,16Z,19Z)/20:5(5Z,8Z,11Z,14Z,17Z)); Water

References
PMID 18238778, PMID 21873652, PMID 16214399, PMID 8944226, PMID 24549054, PMID 7772607, PMID 14702039, PMID 17974005